One subsystem of EMBL GEMs Ardenticatena maritima 110S, a genome-scale metabolic model of Ardenticatena maritima 110S: 3 reactions and 6 genes.
The model file names no subsystems; reactions are grouped by the subsystem or pathway that their identifiers have in BiGG, VMH, KEGG or MetaCyc, so a group may be only a fragment of its pathway.

reaction | equation | compartment | EC | gene rule | PMID
Hydroxyacylglutathione hydrolase | H2O + (R)-S-Lactoylglutathione => Reduced glutathione + H+ + D-Lactate | cytosol | 3.1.2.6 | WP_054491770.1 or WP_054493667.1 or WP_054493813.1 | -
Methylglyoxal synthase | Dihydroxyacetone phosphate => Methylglyoxal + Phosphate | cytosol | 4.2.3.3 | WP_054492025.1 or WP_082373887.1 (can also be spontaneous) | -
Aldose reductase (methylglyoxal) | H+ + Methylglyoxal + NADPH => Acetol + NADP+ | cytosol | 1.1.1.- | WP_054494083.1 | -

Genes: WP_054494083.1, WP_054491770.1, WP_054493667.1, WP_054493813.1, WP_054492025.1, WP_082373887.1

Subsystem: Methylglyoxal Metabolism